Butanoate metabolism - Yersinia pseudotuberculosis IP 32953 (serotype 1)
KEGG pathway ypo00650
Organism: Yersinia pseudotuberculosis IP 32953 (serotype 1) (Prokaryotes > Bacteria > Enterobacteria > Yersinia)
Derived from the reference map by orthology, which does not show that the pathway is active here.
Class: Metabolism > Carbohydrate metabolism

## GABA (gamma-Aminobutyrate) shunt (module M00027, partly present)
Step 1: L-Glutamate => 4-Aminobutanoate. Reaction R00261. No gene is listed for this step.
Step 2: 4-Aminobutanoate <=> Succinate semialdehyde. 4-Aminobutanoate + 2-Oxoglutarate <=> Succinate semialdehyde + L-Glutamate (R01648, EC 2.6.1.19). Catalysed by 4-aminobutyrate aminotransferase: gabT (BZ17_3821).
Step 3: Succinate semialdehyde => Succinate. Succinate semialdehyde + NAD+ + H2O <=> Succinate + NADH + H+ (R00713, EC 1.2.1.16). Catalysed by succinate-semialdehyde dehydrogenase / glutarate-semialdehyde dehydrogenase: gabD (BZ17_1199), BZ17_3056. Alternatively: Succinate semialdehyde + NADP+ + H2O <=> Succinate + NADPH + H+ (R00714, EC 1.2.1.16, 1.2.1.79). Catalysed by succinate-semialdehyde dehydrogenase / glutarate-semialdehyde dehydrogenase: gabD, BZ17_3056.

## Further reactions
Acetoacetyl-CoA + Acetyl-CoA => (S)-3-Hydroxy-3-methylglutaryl-CoA. (S)-3-Hydroxy-3-methylglutaryl-CoA + CoA <=> Acetyl-CoA + H2O + Acetoacetyl-CoA (R01978, EC 2.3.3.10). Catalysed by hydroxymethylglutaryl-CoA synthase: BZ17_1041.
Succinate <=> Fumarate. Quinone + Succinate <=> Hydroquinone + Fumarate (R02164, EC 1.3.5.1). Catalysed by succinate dehydrogenase flavoprotein subunit: sdhA (BZ17_1392); succinate dehydrogenase iron-sulfur subunit: sdhB (BZ17_1391); succinate dehydrogenase cytochrome b subunit: sdhC (BZ17_1394); succinate dehydrogenase membrane anchor subunit: sdhD (BZ17_1393); succinate dehydrogenase flavoprotein subunit: frdA (BZ17_2156); succinate dehydrogenase iron-sulfur subunit: frdB (BZ17_2157); succinate dehydrogenase subunit C: frdC (BZ17_2158); succinate dehydrogenase subunit D: frdD (BZ17_2159).
(R)-Malate <=> Pyruvate. (R)-Malate + NAD+ <=> Pyruvate + CO2 + NADH + H+ (R00215, EC 1.1.1.83). Catalysed by tartrate dehydrogenase/decarboxylase / D-malate dehydrogenase: BZ17_4105.
Pyruvate => Acetyl-CoA. Acetyl-CoA + Formate <=> CoA + Pyruvate (R00212, EC 2.3.1.54). Catalysed by formate C-acetyltransferase: pflB (BZ17_1110).
Pyruvate => (S)-2-Acetolactate. (S)-2-Acetolactate + CO2 <=> 2 Pyruvate (R00226, EC 2.2.1.6). Catalysed by acetolactate synthase I/II/III large subunit: ilvB (BZ17_1880), ilvB (BZ17_244), ilvB (BZ17_2456); acetolactate synthase I/III small subunit: ilvN (BZ17_1879), ilvN (BZ17_243); acetolactate synthase II small subunit: ilvM (BZ17_2455).
Pyruvate => Acetyl-CoA. 2 Reduced ferredoxin + Acetyl-CoA + CO2 + 2 H+ <=> 2 Oxidized ferredoxin + Pyruvate + CoA (R01196, EC 1.2.7.1). Catalysed by pyruvate-ferredoxin/flavodoxin oxidoreductase: nifJ (BZ17_209).
Butanal => Butanoyl-CoA. Butanal + CoA + NAD+ <=> Butanoyl-CoA + NADH + H+ (R01172, EC 1.2.1.10). Catalysed by acetaldehyde dehydrogenase / alcohol dehydrogenase: adhE (BZ17_359).
Crotonoyl-CoA => Butanoyl-CoA. Butanoyl-CoA + NAD+ <=> Crotonoyl-CoA + NADH + H+ (R01171, EC 1.3.1.44). Catalysed by enoyl-[acyl-carrier protein] reductase / trans-2-enoyl-CoA reductase (NAD+): BZ17_2626.
Crotonoyl-CoA <=> (S)-3-Hydroxybutanoyl-CoA. (S)-3-Hydroxybutanoyl-CoA <=> Crotonoyl-CoA + H2O (R03026, EC 4.2.1.17). Catalysed by 3-hydroxyacyl-CoA dehydrogenase / enoyl-CoA hydratase / 3-hydroxybutyryl-CoA epimerase: fadJ (BZ17_4003); 3-hydroxyacyl-CoA dehydrogenase / enoyl-CoA hydratase / 3-hydroxybutyryl-CoA epimerase / enoyl-CoA isomerase: fadB (BZ17_2316).
(S)-3-Hydroxybutanoyl-CoA <=> Acetoacetyl-CoA. (S)-3-Hydroxybutanoyl-CoA + NAD+ <=> Acetoacetyl-CoA + NADH + H+ (R01975, EC 1.1.1.35). Catalysed by 3-hydroxyacyl-CoA dehydrogenase / enoyl-CoA hydratase / 3-hydroxybutyryl-CoA epimerase: fadJ; 3-hydroxyacyl-CoA dehydrogenase / enoyl-CoA hydratase / 3-hydroxybutyryl-CoA epimerase / enoyl-CoA isomerase: fadB.
(S)-3-Hydroxybutanoyl-CoA <=> (R)-3-Hydroxybutanoyl-CoA (R03276, EC 5.1.2.3). Catalysed by 3-hydroxyacyl-CoA dehydrogenase / enoyl-CoA hydratase / 3-hydroxybutyryl-CoA epimerase: fadJ; 3-hydroxyacyl-CoA dehydrogenase / enoyl-CoA hydratase / 3-hydroxybutyryl-CoA epimerase / enoyl-CoA isomerase: fadB.
